Transport in Peptoniphilus grossensis ph5
Subsystem of 1118057.3 (emmamglass/ProbioticsAndWomensHealth), a genome-scale metabolic model of Peptoniphilus grossensis ph5. It holds 45 reactions.
The model file names no subsystems; reactions are grouped by the subsystem or pathway that their identifiers have in BiGG, VMH, KEGG or MetaCyc, so a group may be only a fragment of its pathway.

- L-Tryptophan [extracellular] ⇌ L-Tryptophan [cytosol]. tryptophan uptake, no gene assigned.
- Deoxycytidine [extracellular] ⇌ Deoxycytidine [cytosol]. deoxycytidine transport via diffusion (extracellular to periplasm), no gene assigned.
- H2O [extracellular] + L-Tyrosine [extracellular] + ATP [cytosol] → ADP [cytosol] + Phosphate [cytosol] + H+ [cytosol] + L-Tyrosine [cytosol]. ATP phosphohydrolase (polar-amino-acid-importing) (EC 3.6.3.21), no gene assigned.
- 2 Cl- [extracellular] + H+ [extracellular] ⇌ H+ [cytosol] + 2 Cl- [cytosol]. Chloride/Proton Antiport, no gene assigned.
- Ca2+ [extracellular] + Na+ [extracellular] ⇌ Ca2+ [cytosol] + Na+ [cytosol]. calcium / sodium antiporter (1:1), no gene assigned.
- Pyridoxol [extracellular] ⇌ Pyridoxol [cytosol]. Vitamin B6 Transport (Plasma Membrane), no gene assigned.
- Riboflavin [extracellular] ⇌ Riboflavin [cytosol]. Riboflavin permease, no gene assigned.
- Citrulline [extracellular] ⇌ Citrulline [cytosol]. TRANS-RXN-227.cm, no gene assigned.
- BIOT [extracellular] ⇌ BIOT [cytosol]. TRANS-RXN0-240.cp, no gene assigned.
- 2 L-Methionine [extracellular] + 2 H+ [extracellular] ⇌ 2 L-Methionine [cytosol] + 2 H+ [cytosol]. Cotransport of L-methionine and H+, no gene assigned.
- Sulfite [extracellular] + 3 methymenaquinol 7 [extracellular] ⇌ 3 methylmenaquinone 7 [cytosol] + 3 H2O [cytosol] + H2S [cytosol]. Sulfite Reductase (methylmenaquinone), no gene assigned.
- Tetrathionate [extracellular] + methymenaquinol 7 [extracellular] ⇌ 2 H2S2O3 [cytosol] + methylmenaquinone 7 [cytosol]. Tetrathionate Reductase, no gene assigned.
- Thiamin [extracellular] ⇌ Thiamin [cytosol]. Thiamine transport via diffusion (extracellular to periplasm), no gene assigned.
- Guanosine [extracellular] ⇌ Guanosine [cytosol]. guanosine transport via diffusion (extracellular to periplasm), no gene assigned.
- H+ [extracellular] + Sulfite [extracellular] ⇌ H+ [cytosol] + Sulfite [cytosol]. sulfate transport exchange via proton symport, no gene assigned.
- Phosphate [extracellular] + 3 Na+ [extracellular] ⇌ Phosphate [cytosol] + 3 Na+ [cytosol]. Phosphate Transport In/Out Via Three Na+ Symporter (EC 2.A.58.-.-), no gene assigned.
- 2 L-Phenylalanine [extracellular] + 2 H+ [extracellular] ⇌ 2 L-Phenylalanine [cytosol] + 2 H+ [cytosol]. Cotransport of L-phenylalanine and H+, no gene assigned.
- L-Glutamate [extracellular] + L-Proline [extracellular] ⇌ L-Glutamate [cytosol] + L-Proline [cytosol]. -, no gene assigned.
- Thyminose [extracellular] ⇌ Thyminose [cytosol]. Trans-Rxnavi-26433.Ce.Brachyexp.2-Deoxyribose_2-Deoxyribose, no gene assigned.
- Thyminose [extracellular] + H2O [extracellular] + ATP [cytosol] → ADP [cytosol] + Phosphate [cytosol] + H+ [cytosol] + Thyminose [cytosol]. Monosaccharide-Transporting Atpase (EC 3.6.3.17), no gene assigned.
- Citrate [extracellular] + Oxaloacetate [extracellular] + H+ [extracellular] ⇌ Oxaloacetate [cytosol] + H+ [cytosol] + Citrate [cytosol]. JM_Cre_733, no gene assigned.
- Oxaloacetate [extracellular] + H+ [extracellular] + 2 Na+ [extracellular] ⇌ CO2 [cytosol] + Pyruvate [cytosol] + 2 Na+ [cytosol]. Oxaloacetate Decarboxylase (na pump), no gene assigned.
- 3 ADP [cytosol] + 3 Phosphate [extracellular] + 14 H+ [extracellular] ⇌ 3 H2O [cytosol] + 3 ATP [cytosol] + 11 H+ [cytosol]. Light_rxn_2, no gene assigned.
- 2 H+ [extracellular] + 2 L-Leucine [extracellular] ⇌ 2 H+ [cytosol] + 2 L-Leucine [cytosol]. Cotransport of L-leucine and H+, no gene assigned.
- PAN [extracellular] + Na+ [extracellular] ⇌ PAN [cytosol] + Na+ [cytosol]. Pantothenate sodium symporter (periplasm), no gene assigned.
- 2 H+ [extracellular] + 2 L-Histidine [extracellular] ⇌ 2 H+ [cytosol] + 2 L-Histidine [cytosol]. Cotransport of L-histidine and H+, no gene assigned.
- Mn2+ [extracellular] ⇌ Mn2+ [cytosol]. manganese transport in via permease (no H+), no gene assigned.
- 2 H+ [extracellular] + 2 L-Cysteine [extracellular] ⇌ 2 H+ [cytosol] + 2 L-Cysteine [cytosol]. Cotransport of L-cysteine and H+, no gene assigned.
- Adenosine [extracellular] ⇌ Adenosine [cytosol]. adenosine transport via diffusion (extracellular to periplasm), no gene assigned.
- L-Valine [extracellular] + Na+ [extracellular] ⇌ L-Valine [cytosol] + Na+ [cytosol]. L-Valine Transport In Via Sodium Symport, no gene assigned.
- H2O [extracellular] + ATP [cytosol] + Mg [extracellular] → ADP [cytosol] + Phosphate [cytosol] + H+ [cytosol] + Mg [cytosol]. Mg2+-Importing Atpase (EC 3.6.3.2, 7.2.2.m), no gene assigned.
- 2 NADPH [cytosol] + O2 [cytosol] + 14 H+ [cytosol] → 2 H2O [extracellular] + 2 NADP [cytosol] + 12 H+ [extracellular]. Light_rxn_1, no gene assigned.
- Folate [extracellular] ⇌ Folate [cytosol]. Folate Transport (Plasma Membrane), no gene assigned.
- D-Fructose [extracellular] + Phosphoenolpyruvate [cytosol] → Pyruvate [cytosol] + D-fructose-1-phosphate [cytosol]. D-fructose transport via PEP:Pyr PTS, no gene assigned.
- Co2+ [extracellular] + H+ [extracellular] ⇌ H+ [cytosol] + Co2+ [cytosol]. cobalt (Co+2) transport out via proton antiport (periplasm), no gene assigned.
- L-Aspartate [extracellular] + Na+ [extracellular] ⇌ L-Aspartate [cytosol] + Na+ [cytosol]. Aspartate:Na+ symporter, no gene assigned.
- L-Lysine [extracellular] + H+ [extracellular] ⇌ L-Lysine [cytosol] + H+ [cytosol]. L-Lysine Transport Out Via Proton Antiport Reversible, no gene assigned.
- H+ [extracellular] + L-Isoleucine [extracellular] ⇌ H+ [cytosol] + L-Isoleucine [cytosol]. Trans-Rxnbwi-115637.Ce.Maizeexp.Ile_Ile, no gene assigned.
- D-Glucose [extracellular] + Phosphoenolpyruvate [cytosol] → Pyruvate [cytosol] + D-glucose-6-phosphate [cytosol]. D-Glucose Transport Via Pep:Pyr Pts, no gene assigned.
- 2 L-Serine [extracellular] + 2 H+ [extracellular] ⇌ 2 L-Serine [cytosol] + 2 H+ [cytosol]. Cotransport of L-serine and H+, no gene assigned.
- H+ [extracellular] + L-Asparagine [extracellular] ⇌ H+ [cytosol] + L-Asparagine [cytosol]. Trans-Rxnbwi-115637.Ce.Maizeexp.Asn_Asn, no gene assigned.
- L-Arginine [extracellular] + L-Glutamine [extracellular] ⇌ L-Arginine [cytosol] + L-Glutamine [cytosol]. sodium independent glutamine/arginine exchange, no gene assigned.
- 2 L-Alanine [extracellular] + 2 H+ [extracellular] ⇌ 2 L-Alanine [cytosol] + 2 H+ [cytosol]. Cotransport of L-alanine and H+, no gene assigned.
- H+ [extracellular] + L-Threonine [extracellular] ⇌ H+ [cytosol] + L-Threonine [cytosol]. Trans-Rxnbwi-115637.Ce.Maizeexp.Thr_Thr, no gene assigned.
- 2 Glycine [extracellular] + 2 H+ [extracellular] ⇌ 2 Glycine [cytosol] + 2 H+ [cytosol]. Cotransport of L-glycine and H+, no gene assigned.